# Phosphotransferase system (PTS) - Haemophilus influenzae CGSHiCZ412602
KEGG pathway hia02060
Organism: Haemophilus influenzae CGSHiCZ412602 (Prokaryotes > Bacteria > other Gammaproteobacteria > Haemophilus)
Projected from a reference pathway through KEGG orthologs, so not all of it need apply to this organism.
Class: Environmental Information Processing > Membrane transport

The phosphoenolpyruvate (PEP)-dependent phosphotransferase system (PTS) is a major mechanism used by bacteria for uptake of carbohydrates, particularly hexoses, hexitols, and disaccharides, where the source of energy is from PEP. The PTS consists of two general components, enzyme I (EI) and histidine phosphocarrier protein (HPr), and of membrane-bound sugar specific permeases (enzymes II). Each enzyme II (EII) complex consists of one or two hydrophobic integral membrane domains (domains C and D) and two hydrophilic domains (domains A and B). EII complexes may exist as distinct proteins or as a single multidomain protein. The PTS catalyzes the uptake of carbohydrates and their conversion into their respective phosphoesters during transport. There are four successive phosphoryl transfers in the PTS. Initial autophosphorylation of EI, using PEP as a substrate, is followed by transfer of the phosphoryl group from EI to HPr. EIIA catalyzes the self-phosphoryl transfer from HPr after which the phosphoryl group is transferred to histidine or cysteine residues of EIIB. The sugar is transported through the membrane-bound EIIC and is phosphorylated by the appropriate sugar-specific EIIB.

Interactions and regulation (reference wiring, genes placed by orthology)
* H733_0769 [ptsI] activates H733_0768 [ptsH] by phosphorylation.
* H733_0768 [ptsH] activates H733_0770 [crr] by phosphorylation.
* H733_0770 [crr] is linked to D-Glucose 6-phosphate (relation type not given).
* H733_0770 [crr] is linked to Maltose 6'-phosphate/D-Glucose 6-phosphate (relation type not given).
* H733_0770 [crr] is linked to Arbutin 6-phosphate/Salicin 6-phosphate/6-Phospho-beta-D-glucosyl-(1,4)-D-glucose (relation type not given).
* H733_0770 [crr] is linked to N-Acetylmuramic acid 6-phosphate (relation type not given).
* H733_0770 [crr] is linked to alpha,alpha'-Trehalose 6-phosphate (relation type not given).
* H733_0769 [ptsI] activates H733_0342 [fruB]/H733_0768 [ptsH] by phosphorylation.
* H733_0342 [fruB]/H733_0768 [ptsH] activates H733_0340 [fruA] by phosphorylation.
* D-Glucose is linked to H733_0770 [crr] (relation type not given).
* H733_0341 [fruK] is linked to beta-D-Fructose 1,6-bisphosphate (relation type not given).
* Maltose/D-Glucose is linked to H733_0770 [crr] (relation type not given).
* Arbutin/Salicin/Cellobiose is linked to H733_0770 [crr] (relation type not given).
* Nitrogen is linked to ptsN (relation type not given).
* alpha,alpha-Trehalose is linked to H733_0770 [crr] (relation type not given).
* N-Acetylmuramate is linked to H733_0770 [crr] (relation type not given).

Genes
* H733_0769: Phosphoenolpyruvate-protein phosphotransferase of PTS system [K08483; EC 2.7.3.9]
* H733_0768: Phosphotransferase system, phosphocarrier protein HPr [K02784]
* H733_0770: PTS system, glucose-specific IIA component [K02777; EC 2.7.1.-]
* H733_0342: Fructose-specific phosphocarrier protein HPr [K11183; EC 2.7.1.202]
* H733_0340: PTS system, fructose-specific IIB component [K02770; EC 2.7.1.202]
* H733_0341: 1-phosphofructokinase [K00882; EC 2.7.1.56]
* ptsN (H733_1309): PTS system nitrogen-specific IIA component, PtsN [K02806; EC 2.7.1.-]
